One subsystem of KBase model GCF_000832605.1, a genome-scale metabolic model of Bacillus mycoides: 9 reactions and 8 genes.
The model file names no subsystems; reactions are grouped by the subsystem or pathway that their identifiers have in BiGG, VMH, KEGG or MetaCyc, so a group may be only a fragment of its pathway.

1. acetyl-CoA:3-methyl-2-oxobutanoate C-acetyltransferase (thioester-hydrolysing, carboxymethyl-forming), EC 2.3.3.13, 4.1.3.12
   H2O + Acetyl-CoA + 3-Methyl-2-oxobutanoate => CoA + H+ + 2-Isopropylmalate  (cytosol)
   Genes: BG05_RS24085
   KEGG R01213

2. 2-Isopropylmalate hydro-lyase, EC 4.2.1.33
   2-Isopropylmalate <=> H2O + 2-Isopropylmaleate  (cytosol)
   Genes: BG05_RS24070 or BG05_RS24075 or (BG05_RS24075 and BG05_RS24070)
   KEGG R03968

3. 3-Isopropylmalate hydro-lyase, EC 4.2.1.33
   3-Isopropylmalate <=> H2O + 2-Isopropylmaleate  (cytosol)
   Genes: BG05_RS24070 or BG05_RS24075 or (BG05_RS24075 and BG05_RS24070)
   KEGG R04001

4. (S)-2-Aceto-2-hydroxybutanoate:NADP+ oxidoreductase (isomerizing), EC 1.1.1.86, 5.4.99.3
   2-Aceto-2-hydroxybutanoate <=> (R)-3-Hydroxy-3-methyl-2-oxopentanoate  (cytosol)
   Genes: BG05_RS24090 and BG05_RS22250
   KEGG R05069

5. (R)-2,3-Dihydroxy-3-methylpentanoate:NADP+ oxidoreductase (isomerizing), EC 1.1.1.86
   NADP + 2,3-Dihydroxy-3-methylvalerate <=> NADPH + H+ + (R)-3-Hydroxy-3-methyl-2-oxopentanoate  (cytosol)
   Genes: BG05_RS24090 and BG05_RS22250
   KEGG R05068

6. 3-Isopropylmalate:NAD+ oxidoreductase, EC 1.1.1.85
   NAD + 3-Isopropylmalate <=> NADH + H+ + 2-isopropyl-3-oxosuccinate  (cytosol)
   Genes: BG05_RS24080
   KEGG R04426

7. L-Isoleucine:NAD+ oxidoreductase(deaminating), EC 1.4.1.9
   H2O + NAD + L-Isoleucine <=> NADH + NH3 + H+ + 3MOP  (cytosol)
   Genes: BG05_RS11080
   KEGG R02196

8. (R)-2,3-Dihydroxy-3-methylpentanoate hydro-lyase, EC 4.2.1.9
   2,3-Dihydroxy-3-methylvalerate => H2O + 3MOP  (cytosol)
   Genes: BG05_RS22245
   KEGG R05070

9. (R)-2,3-Dihydroxy-3-methylbutanoate:NADP+ oxidoreductase (isomerizing), EC 1.1.1.86
   NADP + 2,3-Dihydroxy-isovalerate <=> NADPH + H+ + 2-Oxo-3-hydroxyisovalerate  (cytosol)
   Genes: BG05_RS24090 and BG05_RS22250
   KEGG R04440

Subsystem: Valine, leucine and isoleucine biosynthesis